Membrane Lipid Metabolism in an organism or community that the file does not name
Subsystem of SRR9220541.asm1 (Gibbons-Lab/2021_microbiome_course_data), a genome-scale metabolic model of an organism or community that the file does not name. It holds 57 reactions and 23 genes.
The model file names no subsystems; reactions are grouped by the subsystem or pathway that their identifiers have in BiGG, VMH, KEGG or MetaCyc, so a group may be only a fragment of its pathway.

1. Acyl-CoA dehydrogenase (octadecanoyl-CoA)
   FAD + Stearoyl-CoA (n-C18:0CoA) <-> FADH2 + Trans-Octadec-2-enoyl-CoA  (cytosol)
   Genes: k141_252_80 or k141_327_72
   Rhea 40843, 40844; MetaNetX MNXR95317

2. 3-cis-2-trans-enoyl-CoA isomerase, EC 5.3.3.8
   Octadecenoyl-CoA (n-C18:1CoA) <-> Trans-Octadec-2-enoyl-CoA  (cytosol)
   Genes: k141_138_78 or k141_19_6 or k141_327_75 or k141_63_91
   MetaNetX MNXR96942

3. 3-hydroxyacyl-CoA dehydratase (3-hydroxyoctadecanoyl-CoA), EC 4.2.1.134, 4.2.1.17
   (S)-3-Hydroxyoctadecanoyl-CoA <-> H2O + Trans-Octadec-2-enoyl-CoA  (cytosol)
   Genes: k141_138_157 or k141_138_78 or k141_19_6 or k141_327_75 or k141_63_91
   MetaNetX MNXR97893

4. 3-cis-2-trans-enoyl-CoA isomerase, EC 5.3.3.8
   Tetradecenoyl-CoA (n-C14:1CoA) <-> Trans-Tetradec-2-enoyl-CoA  (cytosol)
   Genes: k141_138_78 or k141_19_6 or k141_327_75 or k141_63_91
   MetaNetX MNXR96940

5. Acyl-CoA dehydrogenase (tetradecanoyl-CoA), EC 1.3.3.6, 1.3.8.7, 1.3.8.8, 1.3.8.9, 1.3.99.-, 1.3.99.3
   FAD + Tetradecanoyl-CoA (n-C14:0CoA) <-> FADH2 + Trans-Tetradec-2-enoyl-CoA  (cytosol)
   Genes: k141_252_80 or k141_327_72
   Rhea 28358, 28359; KEGG R03990; MetaNetX MNXR95300

6. 3-hydroxyacyl-CoA dehydratase (3-hydroxytetradecanoyl-CoA), EC 4.2.1.17, 4.2.1.74
   (S)-3-Hydroxytetradecanoyl-CoA <-> H2O + Trans-Tetradec-2-enoyl-CoA  (cytosol)
   Genes: k141_138_157 or k141_138_78 or k141_184_5 or k141_19_6 or k141_327_75 or k141_63_91
   Rhea 31171, 31172; KEGG R04740; MetaNetX MNXR97891

7. 3-cis-2-trans-enoyl-CoA isomerase, EC 5.3.3.8
   Hexadecenoyl-CoA (n-C16:1CoA) <-> Trans-Hexadec-2-enoyl-CoA  (cytosol)
   Genes: k141_138_78 or k141_19_6 or k141_327_75 or k141_63_91
   MetaNetX MNXR96941

8. Acyl-CoA dehydrogenase (hexadecanoyl-CoA), EC 1.3.3.6, 1.3.8.7, 1.3.8.8, 1.3.8.9, 1.3.99.-, 1.3.99.3
   FAD + Palmitoyl-CoA (n-C16:0CoA) <-> FADH2 + Trans-Hexadec-2-enoyl-CoA  (cytosol)
   Genes: k141_252_80 or k141_327_72
   Rhea 30747, 30748; KEGG R01279; MetaNetX MNXR95301

9. 3-hydroxyacyl-CoA dehydratase (3-hydroxyhexadecanoyl-CoA), EC 4.2.1.17, 4.2.1.74
   (S)-3-Hydroxyhexadecanoyl-CoA <-> H2O + Trans-Hexadec-2-enoyl-CoA  (cytosol)
   Genes: k141_138_157 or k141_138_78 or k141_184_5 or k141_19_6 or k141_327_75 or k141_63_91
   Rhea 31163, 31164; KEGG R04738; MetaNetX MNXR97892

10. 3-ketoacyl-CoA thiolase
   3-Oxododecanoyl-CoA + CoA -> Acetyl-CoA + Decanoyl-CoA (n-C10:0CoA)  (cytosol)
   Genes: k141_138_158 or k141_138_34 or k141_63_90

11. Acetyl-CoA C-acetyltransferase, EC 2.3.1.9
   2 Acetyl-CoA <-> Acetoacetyl-CoA + CoA  (cytosol)
   Genes: k141_138_158 or k141_138_34 or k141_280_29 or k141_63_90
   Rhea 21036, 21037; KEGG R00238; MetaNetX MNXR95194

12. 3-hydroxyacyl-CoA dehydrogenase (acetoacetyl-CoA), EC 1.1.1.35
   Acetoacetyl-CoA + H+ + NADH <-> (S)-3-Hydroxybutanoyl-CoA + NAD+  (cytosol)
   Genes: k141_138_157 or k141_45_1 or k141_63_91
   Rhea 30799, 30800; KEGG R01975; MetaNetX MNXR100541

13. 3-hydroxyacyl-CoA dehydratase (3-hydroxybutanoyl-CoA), EC 4.2.1.150, 4.2.1.17, 4.2.1.55
   (S)-3-Hydroxybutanoyl-CoA <-> Crotonoyl-CoA + H2O  (cytosol)
   Genes: k141_138_157 or k141_138_78 or k141_19_6 or k141_327_75 or k141_63_91
   Rhea 26558, 26559; KEGG R03026; MetaNetX MNXR97883

14. Acyl-CoA dehydrogenase (butanoyl-CoA)
   Crotonoyl-CoA + FADH2 -> Butanoyl-CoA + FAD  (cytosol)
   Genes: k141_176_3 or k141_279_1

15. Acetyl-CoA C-acyltransferase (butanoyl-CoA) (r), EC 2.3.1.16, 2.3.1.9
   Acetyl-CoA + Butanoyl-CoA <-> 3-Oxohexanoyl-CoA + CoA  (cytosol)
   Genes: k141_138_158 or k141_138_34 or k141_280_29 or k141_63_90
   Rhea 31111, 31112; KEGG R01177; MetaNetX MNXR95196

16. 3-ketoacyl-CoA thiolase
   3-Oxohexanoyl-CoA + CoA -> Acetyl-CoA + Butanoyl-CoA  (cytosol)
   Genes: k141_138_158 or k141_138_34 or k141_63_90

17. Acetyl-CoA C-acyltransferase (hexanoyl-CoA) (r), EC 2.3.1.9
   Acetyl-CoA + Hexanoyl-CoA (n-C6:0CoA) <-> 3-Oxooctanoyl-CoA + CoA  (cytosol)
   Genes: k141_138_158 or k141_138_34 or k141_280_29 or k141_63_90
   MetaNetX MNXR95197

18. 3-ketoacyl-CoA thiolase
   3-Oxooctanoyl-CoA + CoA -> Acetyl-CoA + Hexanoyl-CoA (n-C6:0CoA)  (cytosol)
   Genes: k141_138_158 or k141_138_34 or k141_63_90

19. Acetyl-CoA C-acyltransferase (octanoyl-CoA) (r), EC 2.3.1.16, 2.3.1.9
   Acetyl-CoA + Octanoyl-CoA (n-C8:0CoA) <-> 3-Oxodecanoyl-CoA + CoA  (cytosol)
   Genes: k141_138_158 or k141_138_34 or k141_280_29 or k141_63_90
   Rhea 31087, 31088; KEGG R03778; MetaNetX MNXR95198

20. 3-ketoacyl-CoA thiolase
   3-Oxodecanoyl-CoA + CoA -> Acetyl-CoA + Octanoyl-CoA (n-C8:0CoA)  (cytosol)
   Genes: k141_138_158 or k141_138_34 or k141_63_90

21. Acetyl-CoA C-acyltransferase (decanoyl-CoA) (r), EC 2.3.1.9
   Acetyl-CoA + Decanoyl-CoA (n-C10:0CoA) <-> 3-Oxododecanoyl-CoA + CoA  (cytosol)
   Genes: k141_138_158 or k141_138_34 or k141_280_29 or k141_63_90
   MetaNetX MNXR95199

22. 3-hydroxyacyl-CoA dehydrogenase (3-oxododecanoyl-CoA), EC 1.1.1.211, 1.1.1.35
   3-Oxododecanoyl-CoA + H+ + NADH <-> (S)-3-Hydroxydodecanoyl-CoA + NAD+  (cytosol)
   Genes: k141_138_157 or k141_63_91
   Rhea 31179, 31180; KEGG R04741; MetaNetX MNXR100546

23. 3-hydroxyacyl-CoA dehydratase (3-hydroxydodecanoyl-CoA), EC 4.2.1.17, 4.2.1.74
   (S)-3-Hydroxydodecanoyl-CoA <-> Trans-Dodec-2-enoyl-CoA + H2O  (cytosol)
   Genes: k141_138_157 or k141_138_78 or k141_19_6 or k141_327_75 or k141_63_91
   Rhea 31075, 31076; KEGG R04170; MetaNetX MNXR97890

24. Acyl-CoA dehydrogenase (dodecanoyl-CoA), EC 1.3.3.6, 1.3.8.7, 1.3.8.8, 1.3.99.-, 1.3.99.3
   Dodecanoyl-CoA (n-C12:0CoA) + FAD <-> Trans-Dodec-2-enoyl-CoA + FADH2  (cytosol)
   Genes: k141_252_80 or k141_327_72
   Rhea 31039, 31040; KEGG R03857; MetaNetX MNXR95299

25. 3-hydroxyacyl-CoA dehydrogenase (3-oxododecanoyl-CoA), EC 1.1.1.211, 1.1.1.35
   (S)-3-Hydroxydodecanoyl-CoA + NAD+ -> 3-Oxododecanoyl-CoA + H+ + NADH  (cytosol)
   Genes: k141_138_157 or k141_63_91
   Rhea 31179, 31180; KEGG R04741; MetaNetX MNXR100546

26. Acetyl-CoA C-acyltransferase (dodecanoyl-CoA) (r), EC 2.3.1.16, 2.3.1.9
   Acetyl-CoA + Dodecanoyl-CoA (n-C12:0CoA) <-> 3-Oxotetradecanoyl-CoA + CoA  (cytosol)
   Genes: k141_138_158 or k141_138_34 or k141_280_29 or k141_63_90
   Rhea 31091, 31092; KEGG R03858; MetaNetX MNXR95201

27. 3-ketoacyl-CoA thiolase
   3-Oxotetradecanoyl-CoA + CoA -> Acetyl-CoA + Dodecanoyl-CoA (n-C12:0CoA)  (cytosol)
   Genes: k141_138_158 or k141_138_34 or k141_63_90

28. Acetyl-CoA C-acyltransferase (tetradecanoyl-CoA) (r), EC 2.3.1.155, 2.3.1.16, 2.3.1.9
   Acetyl-CoA + Tetradecanoyl-CoA (n-C14:0CoA) <-> 3-Oxohexadecanoyl-CoA + CoA  (cytosol)
   Genes: k141_138_158 or k141_138_34 or k141_280_29 or k141_63_90
   Rhea 18161, 18162; KEGG R03991; MetaNetX MNXR95203

29. 3-ketoacyl-CoA thiolase
   3-Oxohexadecanoyl-CoA + CoA -> Acetyl-CoA + Tetradecanoyl-CoA (n-C14:0CoA)  (cytosol)
   Genes: k141_138_158 or k141_138_34 or k141_63_90

30. Acetyl-CoA acyltransferase (hexadecanoyl-CoA), (r)
   3-Oxooctadecanoyl-CoA + CoA <-> Acetyl-CoA + Palmitoyl-CoA (n-C16:0CoA)  (cytosol)
   Genes: k141_138_158 or k141_138_34 or k141_280_29 or k141_63_90
   Rhea 35279, 35280; MetaNetX MNXR95204

31. Acetyl-CoA carboxylase, EC 6.4.1.2
   Acetyl-CoA + ATP + Bicarbonate -> ADP + H+ + Malonyl CoA + Phosphate  (cytosol)
   Genes: k141_138_131 or k141_179_19 or k141_179_20 or k141_40_51 or (k141_138_131 and k141_179_19) or (k141_179_19 and k141_179_20) or (k141_179_19 and k141_40_51) or (k141_138_131 and k141_179_19 and k141_179_20 and k141_40_51)
   Rhea 11308, 11309; KEGG R00742; MetaNetX MNXR95219

32. Malonyl-CoA-ACP transacylase, EC 2.3.1.-, 2.3.1.0, 2.3.1.39, 2.3.1.85, 2.3.1.86
   Acyl carrier protein + Malonyl CoA <-> CoA + Malonyl-[acyl-carrier protein]  (cytosol)
   Genes: k141_22_22 or k141_266_53 or (k141_266_51 and k141_266_53)
   KEGG R01626; MetaNetX MNXR101421

33. Acetyl-CoA:oxalate CoA-transferase
   Acetyl-CoA + Oxalate <-> Acetate + Oxalyl-CoA  (cytosol)
   Genes: k141_190_5

34. Acetyl-CoA C-acyltransferase (3-oxovaleryl-CoA)
   Acetyl-CoA + Propanoyl-CoA <-> 3-Ocopentanoyl-CoA + CoA  (cytosol)
   Genes: k141_138_34 or k141_280_29 or k141_63_90
   MetaNetX MNXR105195

35. 3-hydroxyacyl-CoA dehydrogenase (3-hydroxyacyl-CoA dehydrogenase (3-oxovaleryl-CoA))
   3-Ocopentanoyl-CoA + H+ + NADH <-> 3-Hydroxypentoyl-CoA + NAD+  (cytosol)
   Genes: k141_63_91
   MetaNetX MNXR100745

36. 3-hydroxyacyl-CoA dehydratase (3-hydroxypentanoyl-CoA)
   3-Hydroxypentoyl-CoA <-> H2O + Pent-2-enoyl-CoA  (cytosol)
   Genes: k141_138_78 or k141_19_6 or k141_327_75 or k141_63_91
   MetaNetX MNXR105198

37. 3-hydroxyacyl-CoA dehydrogenase (3-oxohexadecanoyl-CoA), EC 1.1.1.211, 1.1.1.35
   3-Oxohexadecanoyl-CoA + H+ + NADH <-> (S)-3-Hydroxyhexadecanoyl-CoA + NAD+  (cytosol)
   Genes: k141_138_157 or k141_63_91
   Rhea 31159, 31160; KEGG R04737; MetaNetX MNXR100548

38. 3-hydroxyacyl-CoA dehydrogenase (3-oxohexadecanoyl-CoA), EC 1.1.1.211, 1.1.1.35
   (S)-3-Hydroxyhexadecanoyl-CoA + NAD+ -> 3-Oxohexadecanoyl-CoA + H+ + NADH  (cytosol)
   Genes: k141_138_157 or k141_63_91
   Rhea 31159, 31160; KEGG R04737; MetaNetX MNXR100548

39. 3-hydroxyacyl-CoA dehydrogenase (3-oxotetradecanoyl-CoA), EC 1.1.1.211, 1.1.1.35
   3-Oxotetradecanoyl-CoA + H+ + NADH <-> (S)-3-Hydroxytetradecanoyl-CoA + NAD+  (cytosol)
   Genes: k141_138_157 or k141_63_91
   Rhea 31167, 31168; KEGG R04739; MetaNetX MNXR100547

40. 3-hydroxyacyl-CoA dehydrogenase (3-oxotetradecanoyl-CoA), EC 1.1.1.211, 1.1.1.35
   (S)-3-Hydroxytetradecanoyl-CoA + NAD+ -> 3-Oxotetradecanoyl-CoA + H+ + NADH  (cytosol)
   Genes: k141_138_157 or k141_63_91
   Rhea 31167, 31168; KEGG R04739; MetaNetX MNXR100547

41. Acyl-CoA dehydrogenase (octanoyl-CoA), EC 1.3.3.6, 1.3.8.7, 1.3.8.8, 1.3.99.-, 1.3.99.3
   FAD + Octanoyl-CoA (n-C8:0CoA) <-> FADH2 + Trans-Oct-2-enoyl-CoA  (cytosol)
   Genes: k141_252_80 or k141_327_72
   Rhea 30943, 30944; KEGG R03777; MetaNetX MNXR95304

42. 3-hydroxyacyl-CoA dehydratase (3-hydroxyoctanoyl-CoA), EC 4.2.1.17, 4.2.1.74
   (S)-3-Hydroxyoctanoyl-CoA <-> H2O + Trans-Oct-2-enoyl-CoA  (cytosol)
   Genes: k141_138_157 or k141_138_78 or k141_184_5 or k141_19_6 or k141_327_75 or k141_63_91
   Rhea 31199, 31200; KEGG R04746; MetaNetX MNXR97888

43. 3-hydroxyacyl-CoA dehydrogenase (3-oxodecanoyl-CoA), EC 1.1.1.211, 1.1.1.35
   3-Oxodecanoyl-CoA + H+ + NADH <-> (S)-3-Hydroxydecanoyl-CoA + NAD+  (cytosol)
   Genes: k141_138_157 or k141_63_91
   Rhea 31187, 31188; KEGG R04743; MetaNetX MNXR100545

44. 3-hydroxyacyl-CoA dehydratase (3-hydroxydecanoyl-CoA), EC 4.2.1.17, 4.2.1.74
   (S)-3-Hydroxydecanoyl-CoA <-> Trans-Dec-2-enoyl-CoA + H2O  (cytosol)
   Genes: k141_138_157 or k141_138_78 or k141_184_5 or k141_19_6 or k141_327_75 or k141_63_91
   Rhea 31191, 31192; KEGG R04744; MetaNetX MNXR97889

45. Acyl-CoA dehydrogenase (decanoyl-CoA), EC 1.3.99.3
   Decanoyl-CoA (n-C10:0CoA) + FAD <-> Trans-Dec-2-enoyl-CoA + FADH2  (cytosol)
   Genes: k141_252_80 or k141_327_72
   MetaNetX MNXR95298

46. 3-hydroxyacyl-CoA dehydrogenase (3-oxodecanoyl-CoA), EC 1.1.1.211, 1.1.1.35
   (S)-3-Hydroxydecanoyl-CoA + NAD+ -> 3-Oxodecanoyl-CoA + H+ + NADH  (cytosol)
   Genes: k141_138_157 or k141_63_91
   Rhea 31187, 31188; KEGG R04743; MetaNetX MNXR100545

47. Acyl-CoA dehydrogenase (hexanoyl-CoA), EC 1.3.99.3
   FAD + Hexanoyl-CoA (n-C6:0CoA) <-> FADH2 + Trans-Hex-2-enoyl-CoA  (cytosol)
   Genes: k141_252_80 or k141_327_72
   MetaNetX MNXR95303

48. 3-hydroxyacyl-CoA dehydratase (3-hydroxyhexanoyl-CoA), EC 4.2.1.17, 4.2.1.74
   (S)-3-Hydroxyhexanoyl-CoA <-> H2O + Trans-Hex-2-enoyl-CoA  (cytosol)
   Genes: k141_138_157 or k141_138_78 or k141_184_5 or k141_19_6 or k141_327_75 or k141_63_91
   Rhea 30547, 30548; KEGG R04749; MetaNetX MNXR97886

49. 3-hydroxyacyl-CoA dehydrogenase (3-oxooctanoyl-CoA), EC 1.1.1.211, 1.1.1.35
   3-Oxooctanoyl-CoA + H+ + NADH <-> (S)-3-Hydroxyoctanoyl-CoA + NAD+  (cytosol)
   Genes: k141_138_157 or k141_63_91
   Rhea 31195, 31196; KEGG R04745; MetaNetX MNXR100544

50. 3-hydroxyacyl-CoA dehydrogenase (3-oxooctanoyl-CoA), EC 1.1.1.211, 1.1.1.35
   (S)-3-Hydroxyoctanoyl-CoA + NAD+ -> 3-Oxooctanoyl-CoA + H+ + NADH  (cytosol)
   Genes: k141_138_157 or k141_63_91
   Rhea 31195, 31196; KEGG R04745; MetaNetX MNXR100544

51. Acyl-CoA dehydrogenase (butanoyl-CoA), EC 1.3.3.6, 1.3.8.1, 1.3.8.7, 1.3.99.-, 1.3.99.3
   Butanoyl-CoA + FAD -> Crotonoyl-CoA + FADH2  (cytosol)
   Genes: k141_252_80 or k141_327_72
   Rhea 24004, 24005; KEGG R01175; MetaNetX MNXR95302

52. 3-hydroxyacyl-CoA dehydrogenase (3-oxohexanoyl-CoA), EC 1.1.1.211, 1.1.1.35
   3-Oxohexanoyl-CoA + H+ + NADH <-> (S)-3-Hydroxyhexanoyl-CoA + NAD+  (cytosol)
   Genes: k141_138_157 or k141_63_91
   Rhea 31143, 31144; KEGG R04748; MetaNetX MNXR100543

53. 3-hydroxyacyl-CoA dehydrogenase (3-oxohexanoyl-CoA), EC 1.1.1.211, 1.1.1.35
   (S)-3-Hydroxyhexanoyl-CoA + NAD+ -> 3-Oxohexanoyl-CoA + H+ + NADH  (cytosol)
   Genes: k141_138_157 or k141_63_91
   Rhea 31143, 31144; KEGG R04748; MetaNetX MNXR100543

54. 3-hydroxyacyl-CoA dehydrogenase (acetoacetyl-CoA), EC 1.1.1.35
   (S)-3-Hydroxybutanoyl-CoA + NAD+ -> Acetoacetyl-CoA + H+ + NADH  (cytosol)
   Genes: k141_138_157 or k141_63_91
   Rhea 30799, 30800; KEGG R01975; MetaNetX MNXR100541

55. 3-ketoacyl-CoA thiolase, EC 2.3.1.9
   Acetoacetyl-CoA + CoA -> 2 Acetyl-CoA  (cytosol)
   Genes: k141_138_158 or k141_138_34 or k141_63_90
   Rhea 21036, 21037; KEGG R00238; MetaNetX MNXR95194

56. 3-hydroxyacyl-CoA dehydrogenase (3-oxooctadecanoyl-CoA), peroxisomal, EC 1.1.1.35
   3-Oxooctadecanoyl-CoA + H+ + NADH <-> (S)-3-Hydroxyoctadecanoyl-CoA + NAD+  (cytosol)
   Genes: k141_138_157 or k141_63_91
   MetaNetX MNXR100549

57. 3-hydroxyacyl-CoA dehydrogenase (3-oxooctadecanoyl-CoA), EC 1.1.1.35
   (S)-3-Hydroxyoctadecanoyl-CoA + NAD+ -> 3-Oxooctadecanoyl-CoA + H+ + NADH  (cytosol)
   Genes: k141_138_157 or k141_327_75 or k141_63_91
   MetaNetX MNXR100549